Model Exported from COBRA Toolbox (emilpaulitz/PCM): lipid remodeling, cold stress
Organism: Arabidopsis thaliana
5 reactions.

- [FA0706] 16:0-acp [Hexadecanoyl-[acyl-carrier-protein]] [chloroplast] + [GL0201] DG(16:0/16:0) [chloroplastMembrane] -> holo-[acyl-carrier-protein] [chloroplast] + [GL0301] TG(16:0/16:0/16:0) [plastoglobuli]. phytyl ester synthase (EC 2.3.1.-), no gene assigned.
- [FA0706] 18:0-acp [Stearoyl-(acyl-carrier-protein)] [chloroplast] + [GL0201] DG(16:0/16:0) [chloroplastMembrane] -> holo-[acyl-carrier-protein] [chloroplast] + [GL0301] TG(16:0/16:0/18:0) [plastoglobuli]. phytyl ester synthase (EC 2.3.1.-), no gene assigned.
- [FA0706] 18:0-acp [Stearoyl-(acyl-carrier-protein)] [chloroplast] + [GL0201] DG(18:2(9Z,12Z)/18:2(9Z,12Z)) [chloroplastMembrane] -> holo-[acyl-carrier-protein] [chloroplast] + [GL0301] TG(18:2(9Z,12Z)/18:2(9Z,12Z)/18:0) [plastoglobuli]. phytyl ester synthase (EC 2.3.1.-), no gene assigned.
- [GL0501] MGDG(18:3(9Z,12Z,15Z)/16:2(7Z,10Z)), prokaryotic + [GL0501] MGDG(18:3(9Z,12Z,15Z)/16:3(7Z,10Z,13Z)), prokaryotic -> [GL0501] DGDG(18:3(9Z,12Z,15Z)/16:3(7Z,10Z,13Z)), prokaryotic + [GL0201] DG(18:3(9Z,12Z,15Z)/16:2(7Z,10Z)), prokaryotic in the chloroplastMembrane. galactolipid galactosyltransferase (EC 2.4.1.184), no gene assigned. KEGG R04472; MetaNetX MNXR148753.
- [FA0706] 18:0-acp [Stearoyl-(acyl-carrier-protein)] [chloroplast] + [GL0201] DG(18:3(9Z,12Z,15Z)/16:2(7Z,10Z)), prokaryotic [chloroplastMembrane] -> holo-[acyl-carrier-protein] [chloroplast] + [GL0301] TG(18:3(9Z,12Z,15Z)/16:2(7Z,10Z)/18:0) [plastoglobuli]. phytyl ester synthase (EC 2.3.1.-), no gene assigned.